# Carotenoid biosynthesis - Mycobacterium sp. djl-10
KEGG pathway myj00906
Organism: Mycobacterium sp. djl-10 (Prokaryotes > Bacteria > Actinomycetota > Mycobacterium)
Derived from the reference map by orthology, which does not show that the pathway is active here.
Only part of this genome's gene assignments is listed here.
Class: Metabolism > Metabolism of terpenoids and polyketides

[Reactions]
- gamma-Carotene => Chlorobactene. gamma-Carotene + 2 Acceptor <=> Chlorobactene + 2 Reduced acceptor (R07541, EC 1.3.99.39). Catalysed by carotenoid phi-ring synthase / carotenoid chi-ring synthase: BCA37_19145.
- beta-Carotene => beta-Isorenieratene. beta-Carotene + 2 Acceptor <=> beta-Isorenieratene + 2 Reduced acceptor (R07857, EC 1.3.99.39). Catalysed by carotenoid phi-ring synthase / carotenoid chi-ring synthase: BCA37_19145.
- beta-Isorenieratene => Isorenieratene. beta-Isorenieratene + 2 Acceptor <=> Isorenieratene + 2 Reduced acceptor (R07858, EC 1.3.99.39). Catalysed by carotenoid phi-ring synthase / carotenoid chi-ring synthase: BCA37_19145.
